Tropheryma whipplei str. Twist SEED model (ModelSEED/ProjectNotebooks): Pterin biosynthesis
Organism: Tropheryma whipplei str. Twist
4 reactions and 1 gene.

1. GTP 7,8-8,9-dihydrolase, EC 3.5.4.16
   H2O + GTP → Formamidopyrimidine nucleoside triphosphate  (cytosol)
   Genes: peg.587

2. Formamidopyrimidine nucleoside triphosphate 7,8-8,9-dihydrolase, EC 3.5.4.16
   H2O + Formamidopyrimidine nucleoside triphosphate ⇌ Formate + H+ + 2,5-Diaminopyrimidine nucleoside triphosphate  (cytosol)
   Genes: peg.587

3. GTP 7,8-8,9-dihydrolase, EC 3.5.4.16
   2,5-Diaminopyrimidine nucleoside triphosphate ⇌ 2,5-Diamino-6-(5'-triphosphoryl-3',4'-trihydroxy-2'-oxopentyl)- amino-4-oxopyrimidine  (cytosol)
   Genes: peg.587

4. 2-Amino-4-hydroxy-6-(erythro-1,2,3-trihydroxypropyl), EC 3.5.4.16
   2,5-Diamino-6-(5'-triphosphoryl-3',4'-trihydroxy-2'-oxopentyl)- amino-4-oxopyrimidine → H2O + 7,8-Dihydroneopterin 3'-triphosphate  (cytosol)
   Genes: peg.587